Inorganic Ion Transport and Metabolism in Paenibacillus stellifer
Subsystem of KBase model GCF_000758685.1, a genome-scale metabolic model of Paenibacillus stellifer. It holds 10 reactions and 34 genes.
The model file names no subsystems; reactions are grouped by the subsystem or pathway that their identifiers have in BiGG, VMH, KEGG or MetaCyc, so a group may be only a fragment of its pathway.

1. nitrite transport in via proton symport, reversible
   H+ [extracellular space] + Nitrite [extracellular space] ⇌ H+ [cytosol] + Nitrite [cytosol]
   Genes: PSTEL_RS13440 or PSTEL_RS02105

2. Cadmium-translocating P-type ATPase, EC 3.6.3.3, 3.6.3.46, 3.A.3.-.-
   H2O [cytosol] + ATP [cytosol] + Cd2+ [cytosol] → ADP [cytosol] + Phosphate [cytosol] + H+ [cytosol] + Cd2+ [extracellular space]
   Genes: PSTEL_RS02220 and PSTEL_RS14265 and PSTEL_RS22410 and PSTEL_RS14440 and PSTEL_RS02315

3. iron (II) transport via ABC system
   H2O [cytosol] + ATP [cytosol] + Fe2+ [extracellular space] → ADP [cytosol] + Phosphate [cytosol] + H+ [cytosol] + Fe2+ [cytosol]
   Genes: PSTEL_RS07165 and PSTEL_RS06000 and PSTEL_RS05995

4. phosphate-transporting ATPase, EC 3.6.3.27, 3.A.1.7.-, 7.3.2.1
   H2O [cytosol] + ATP [cytosol] + Phosphate [extracellular space] ⇌ ADP [cytosol] + 2 Phosphate [cytosol] + H+ [cytosol]
   Genes: PSTEL_RS12930 and PSTEL_RS09640 and PSTEL_RS19930 and PSTEL_RS19935 and PSTEL_RS12935 and PSTEL_RS12945 and PSTEL_RS19925 and PSTEL_RS12940

5. zinc transport via ABC system, EC 3.A.1.15.-, 7.2.2.s
   H2O [cytosol] + ATP [cytosol] + Zn2+ [extracellular space] → ADP [cytosol] + Phosphate [cytosol] + Zn2+ [cytosol] + H+ [cytosol]
   Genes: PSTEL_RS10265 and PSTEL_RS10260 and PSTEL_RS10255 and PSTEL_RS17655 and PSTEL_RS17645 and PSTEL_RS17650

6. K(+)-importing ATPase, EC 3.6.3.10, 3.6.3.12, 7.2.2.d
   H2O [cytosol] + ATP [cytosol] + K+ [extracellular space] → ADP [cytosol] + Phosphate [cytosol] + H+ [cytosol] + K+ [cytosol]
   Genes: PSTEL_RS13630 or PSTEL_RS13625 or PSTEL_RS13635

7. sulfate-transporting ATPase, EC 3.6.3.25
   H2O [cytosol] + ATP [cytosol] + Sulfate [extracellular space] → ADP [cytosol] + Phosphate [cytosol] + Sulfate [cytosol] + H+ [cytosol]
   Genes: PSTEL_RS06735 and PSTEL_RS06740 and PSTEL_RS02380 and PSTEL_RS02370 and PSTEL_RS06745 and PSTEL_RS02375 and PSTEL_RS06750

8. ATP phosphohydrolase (ferric-ion-transporting), EC 3.6.3.30, 7.2.2.e
   H2O [cytosol] + ATP [cytosol] + fe3 [extracellular space] → ADP [cytosol] + Phosphate [cytosol] + H+ [cytosol] + fe3 [cytosol]

9. Mercury (Hg+2) ABC transporter
   H2O [cytosol] + ATP [cytosol] + Hg2+ [cytosol] → ADP [cytosol] + Phosphate [cytosol] + H+ [cytosol] + Hg2+ [extracellular space]
   Genes: PSTEL_RS02220 and PSTEL_RS14265 and PSTEL_RS22410 and PSTEL_RS14440 and PSTEL_RS02315

10. thiosulfate transport via ABC system, EC 3.6.3.25, 7.3.2.d
   H2O [cytosol] + ATP [cytosol] + H2S2O3 [extracellular space] → ADP [cytosol] + Phosphate [cytosol] + H+ [cytosol] + H2S2O3 [cytosol]
   Genes: (PSTEL_RS06750 and PSTEL_RS02370) or PSTEL_RS06745

Genes: PSTEL_RS13440, PSTEL_RS02105, PSTEL_RS02220, PSTEL_RS14265, PSTEL_RS22410, PSTEL_RS14440, PSTEL_RS02315, PSTEL_RS07165, PSTEL_RS06000, PSTEL_RS05995, PSTEL_RS12930, PSTEL_RS09640, PSTEL_RS19930, PSTEL_RS19935, PSTEL_RS12935, PSTEL_RS12945, PSTEL_RS19925, PSTEL_RS12940, PSTEL_RS10265, PSTEL_RS10260, PSTEL_RS10255, PSTEL_RS17655, PSTEL_RS17645, PSTEL_RS17650, PSTEL_RS13630, PSTEL_RS13625, PSTEL_RS13635, PSTEL_RS06735, PSTEL_RS06740, PSTEL_RS02380, PSTEL_RS02370, PSTEL_RS06745, PSTEL_RS02375, PSTEL_RS06750